Pathway: Biosynthesis of nucleotide sugars - Pyrococcus furiosus COM1
KEGG pathway pfi01250
Organism: Pyrococcus furiosus COM1 (Prokaryotes > Archaea > Methanobacteriota > Pyrococcus)
Genes are placed on KEGG's reference pathway by orthology. The organism may not use every step.
Class: Pathway map

UDP-GlcNAc biosynthesis, prokaryotes, Fru-6P => UDP-GlcNAc (module M00909, complete in this genome)
1. D-Fructose 6-phosphate => D-Glucosamine 6-phosphate. L-Glutamine + D-Fructose 6-phosphate <=> L-Glutamate + D-Glucosamine 6-phosphate (R00768, EC 2.6.1.16). Catalysed by glutamine---fructose-6-phosphate transaminase (isomerizing): PFC_00955, PFC_07415.
2. D-Glucosamine 6-phosphate => alpha-D-Glucosamine 1-phosphate. alpha-D-Glucosamine 1-phosphate <=> D-Glucosamine 6-phosphate (R02060, EC 5.4.2.10). Catalysed by phosphoglucosamine mutase: glmM (PFC_03505).
3. alpha-D-Glucosamine 1-phosphate => N-Acetyl-alpha-D-glucosamine 1-phosphate. Acetyl-CoA + alpha-D-Glucosamine 1-phosphate <=> CoA + N-Acetyl-alpha-D-glucosamine 1-phosphate (R05332, EC 2.3.1.157). Catalysed by UDP-N-acetylglucosamine diphosphorylase / glucose-1-phosphate thymidylyltransferase / UDP-N-acetylgalactosamine diphosphorylase / glucosamine-1-phosphate N-acetyltransferase / galactosamine-1-phosphate N-acetyltransferase: PFC_00225.
4. N-Acetyl-alpha-D-glucosamine 1-phosphate => UDP-N-acetyl-alpha-D-glucosamine. UTP + N-Acetyl-alpha-D-glucosamine 1-phosphate <=> Diphosphate + UDP-N-acetyl-alpha-D-glucosamine (R00416, EC 2.7.7.23). Catalysed by UDP-N-acetylglucosamine diphosphorylase / glucose-1-phosphate thymidylyltransferase / UDP-N-acetylgalactosamine diphosphorylase / glucosamine-1-phosphate N-acetyltransferase / galactosamine-1-phosphate N-acetyltransferase: PFC_00225.

GDP-Man biosynthesis, Fru-6P => GDP-Man (module M01000, complete in this genome)
1. D-Fructose 6-phosphate <=> D-Mannose 6-phosphate. D-Mannose 6-phosphate <=> D-Fructose 6-phosphate (R00772, EC 5.3.1.8). Catalysed by mannose-1-phosphate guanylyltransferase / mannose-6-phosphate isomerase: PFC_02075.
2. D-Mannose 6-phosphate <=> D-Mannose 1-phosphate (R01818, EC 5.4.2.8). Catalysed by phosphomannomutase / phosphoglucomutase: PFC_02070.
3. D-Mannose 1-phosphate => GDP-mannose. GTP + D-Mannose 1-phosphate <=> Diphosphate + GDP-mannose (R00885, EC 2.7.7.13). Catalysed by mannose-1-phosphate guanylyltransferase: PFC_03550, PFC_09965; mannose-1-phosphate guanylyltransferase / mannose-6-phosphate isomerase: PFC_02075.

UDP-Gal biosynthesis, Gal => UDP-Gal (module M00554, complete in this genome)
1. alpha-D-Galactose => alpha-D-Galactose 1-phosphate. ATP + alpha-D-Galactose <=> ADP + alpha-D-Galactose 1-phosphate (R01092, EC 2.7.1.6). Catalysed by galactokinase: PFC_01340.
2. alpha-D-Galactose 1-phosphate => UDP-alpha-D-galactose. UDP-glucose + alpha-D-Galactose 1-phosphate <=> D-Glucose 1-phosphate + UDP-alpha-D-galactose (R00955, EC 2.7.7.12). Catalysed by UDPglucose--hexose-1-phosphate uridylyltransferase: PFC_01320.

UDP-ManNAcA biosynthesis, UDP-GlcNAc => UDP-ManNAcA (module M01014, complete in this genome)
1. UDP-N-acetyl-alpha-D-glucosamine <=> UDP-N-acetyl-D-mannosamine (R00420, EC 5.1.3.14). Catalysed by UDP-N-acetylglucosamine 2-epimerase (non-hydrolysing): PFC_10455.
2. UDP-N-acetyl-D-mannosamine => UDP-N-acetyl-D-mannosaminouronate. UDP-N-acetyl-D-mannosamine + 2 NAD+ + H2O <=> UDP-N-acetyl-D-mannosaminouronate + 2 NADH + 2 H+ (R03317, EC 1.1.1.336). Catalysed by UDP-N-acetyl-D-mannosaminuronic acid dehydrogenase: PFC_10450.

UDP-GalNAc biosynthesis, Fru-6P => UDP-GalNAc (module M01002, partly present)
1. D-Fructose 6-phosphate => D-Glucosamine 6-phosphate. Reaction R00768 (PFC_00955, PFC_07415), as in step 1 of module M00909.
2. D-Glucosamine 6-phosphate <=> D-Galactosamine 6-phosphate. Reaction R12220. No gene is listed for this step.
3. D-Galactosamine 6-phosphate => alpha-D-Galactosamine 1-phosphate. Reaction R12221. No gene is listed for this step.
4. alpha-D-Galactosamine 1-phosphate => N-Acetyl-alpha-D-galactosamine 1-phosphate. Acetyl-CoA + alpha-D-Galactosamine 1-phosphate <=> CoA + N-Acetyl-alpha-D-galactosamine 1-phosphate (R12242, EC 2.3.1.276). Catalysed by UDP-N-acetylglucosamine diphosphorylase / glucose-1-phosphate thymidylyltransferase / UDP-N-acetylgalactosamine diphosphorylase / glucosamine-1-phosphate N-acetyltransferase / galactosamine-1-phosphate N-acetyltransferase: PFC_00225.
5. N-Acetyl-alpha-D-galactosamine 1-phosphate => UDP-N-acetyl-D-galactosamine. UTP + N-Acetyl-alpha-D-galactosamine 1-phosphate <=> Diphosphate + UDP-N-acetyl-D-galactosamine (R10183, EC 2.7.7.83). Catalysed by UDP-N-acetylglucosamine diphosphorylase / glucose-1-phosphate thymidylyltransferase / UDP-N-acetylgalactosamine diphosphorylase / glucosamine-1-phosphate N-acetyltransferase / galactosamine-1-phosphate N-acetyltransferase: PFC_00225.

UDP-Glc biosynthesis, Glc => UDP-Glc (module M00549, partly present)
1. alpha-D-Glucose => alpha-D-Glucose 6-phosphate. Reaction R01786 or R02189. No gene is listed for this step.
2. alpha-D-Glucose 6-phosphate => D-Glucose 1-phosphate. D-Glucose 1-phosphate <=> alpha-D-Glucose 6-phosphate (R00959, EC 5.4.2.2). Catalysed by phosphomannomutase / phosphoglucomutase: PFC_02070.
3. D-Glucose 1-phosphate => UDP-glucose. UTP + D-Glucose 1-phosphate <=> Diphosphate + UDP-glucose (R00289, EC 2.7.7.9). Catalysed by UTP--glucose-1-phosphate uridylyltransferase: PFC_03005, PFC_05995.

UDP-Xyl/L-Ara biosynthesis, UDP-Glc => UDP-Xyl => UDP-L-Ala (module M00997, partly present)
1. UDP-glucose => UDP-glucuronate. UDP-glucose + H2O + 2 NAD+ <=> UDP-glucuronate + 2 NADH + 2 H+ (R00286, EC 1.1.1.22). Catalysed by UDPglucose 6-dehydrogenase: PFC_03010, PFC_05990.
2. UDP-glucuronate => UDP-D-xylose. UDP-glucuronate <=> UDP-D-xylose + CO2 (R01384, EC 4.1.1.35). Catalysed by UDP-glucuronate decarboxylase: PFC_06000.
3. UDP-D-xylose <=> UDP-L-arabinose. Reaction R01473. No gene is listed for this step.

Further reactions
* D-Glucose 1-phosphate => dTDP-glucose. dTTP + D-Glucose 1-phosphate <=> Diphosphate + dTDP-glucose (R02328, EC 2.7.7.24). Catalysed by glucose-1-phosphate thymidylyltransferase: PFC_01345; UDP-N-acetylglucosamine diphosphorylase / glucose-1-phosphate thymidylyltransferase / UDP-N-acetylgalactosamine diphosphorylase / glucosamine-1-phosphate N-acetyltransferase / galactosamine-1-phosphate N-acetyltransferase: PFC_00225.
* UDP-2-acetamido-3-amino-2,3-dideoxy-alpha-D-glucuronate => UDP-2,3-diacetamido-2,3-dideoxy-alpha-D-glucuronate. Acetyl-CoA + UDP-2-acetamido-3-amino-2,3-dideoxy-alpha-D-glucuronate <=> CoA + UDP-2,3-diacetamido-2,3-dideoxy-alpha-D-glucuronate (R10100, EC 2.3.1.201). Catalysed by UDP-2-acetamido-3-amino-2,3-dideoxy-glucuronate N-acetyltransferase: PFC_02995.
* UDP-2,3-diacetamido-2,3-dideoxy-alpha-D-glucuronate <=> UDP-2,3-diacetamido-2,3-dideoxy-alpha-D-mannuronate (R09600, EC 5.1.3.23). Catalysed by UDP-GlcNAc3NAcA epimerase: PFC_03140.
* UDP-glucose <=> UDP-alpha-D-galactose (R00291, EC 5.1.3.2). Catalysed by UDP-glucose 4-epimerase: PFC_01100, PFC_09650.
* D-Fructose => D-Fructose 6-phosphate. ATP + D-Fructose <=> ADP + D-Fructose 6-phosphate (R00760, EC 2.7.1.4). Catalysed by fructokinase: PFC_06525, PFC_09910.

Modules complete in this genome
* UDP-Gal biosynthesis, Gal => UDP-Gal (M00554)
* UDP-GlcNAc biosynthesis, prokaryotes, Fru-6P => UDP-GlcNAc (M00909)
* UDP-ManNAcA biosynthesis, UDP-GlcNAc => UDP-ManNAcA (M01014)
* GDP-Man biosynthesis, Fru-6P => GDP-Man (M01000)
